Purine metabolism in Gardnerella vaginalis
Subsystem of 2702.173 (emmamglass/bacterialvaginosis_interactions), a genome-scale metabolic model of Gardnerella vaginalis. It holds 63 reactions and 55 genes.
The model file names no subsystems; reactions are grouped by the subsystem or pathway that their identifiers have in BiGG, VMH, KEGG or MetaCyc, so a group may be only a fragment of its pathway.
Gene identifiers with a prefix, such as pcay:FRD00_13355, appear to be sequence matches in KEGG and can belong to other species.

- APS + PPi -> Sulfate + ATP in the cytosol. Sulfate Adenylyltransferase (EC 2.7.7.4), encoded by pcay:FRD00_13355 or pmob:HG718_01310 or rpe:RPE_1761 or abq:ABAZ39_06030 or azt:TSH58p_03810.
- ATP + APS <-> 3-phosphoadenylylsulfate + ADP + H+ in the cytosol. Adenylylsulfate Kinase (EC 2.7.1.25), encoded by pcay:FRD00_13355 or pmob:HG718_01310 or rpe:RPE_1761 or abq:ABAZ39_06030 or azt:TSH58p_03810.
- XppppX + H2O -> XTP + H+ + XMP in the cytosol. P1,P4-Bis(5'-nucleosyl)-tetraphosphate nucleotidohydrolase (EC 3.6.1.17), encoded by pas:Pars_2202.
- XMP + ATP + NH3 -> PPi + AMP + 3 H+ + GMP in the cytosol. Gmp Synthetase (EC 6.3.4.1, 6.3.5.2), encoded by gva:HMPREF0424_0626.
- GMP + ATP + H+ <-> GDP + ADP in the cytosol. Guanylate Kinase (EC 2.7.4.8), encoded by gva:HMPREF0424_0915.
- H2O + GMP <-> Phosphate + Guanosine in the cytosol. 5'-AMP nucleotidase (EC 3.1.3.5), encoded by bana:BARAN1_0251.
- Guanosine + H2O <-> Guanine + beta-D-Ribofuranose in the cytosol. Guanosine ribohydrolase (EC 3.2.2.1), encoded by gva:HMPREF0424_0319 or gva:HMPREF0424_0577.
- Guanine + H2O + H+ -> NH3 + XAN in the cytosol. Guanine Deaminase (EC 3.5.4.3), encoded by rru:Rru_A0650.
- Xanthosine + H2O <-> D-Ribose + XAN in the cytosol. RXN0-363 (EC 3.2.2.1, 3.2.2.8), encoded by gva:HMPREF0424_0319 or gva:HMPREF0424_0577.
- PRPP + XAN -> PPi + H+ + XMP in the cytosol. Xmp:Pyrophosphate Phosphoribosyltransferase (EC 2.4.2.22, 2.4.2.8), encoded by gva:HMPREF0424_0364 or gva:HMPREF0424_1133.
- H2O + ATP + L-Glutamine + XMP -> PPi + AMP + L-Glutamate + 3 H+ + GMP in the cytosol. GMP synthase (EC 6.3.5.2), encoded by gva:HMPREF0424_0626.
- H2O + XMP -> Phosphate + Xanthosine in the cytosol. Xanthosine 5'-Phosphate Phosphohydrolase (EC 3.1.3.5), encoded by bana:BARAN1_0251.
- H2O + NAD + IMP <-> NADH + H+ + XMP in the cytosol. IMP dehydrogenase (EC 1.1.1.205), encoded by gva:HMPREF0424_0814 or gva:HMPREF0424_1082.
- PRPP + Guanine -> PPi + H+ + GMP in the cytosol. Diphosphate 5-Phospho-Alpha-D-Ribosyltransferase (EC 2.4.2.22, 2.4.2.7, 2.4.2.8), encoded by gva:HMPREF0424_0834 or gva:HMPREF0424_0364 or syf:Synpcc7942_2454 or gva:HMPREF0424_1133.
- Inosine + H2O <-> HYXN + beta-D-Ribofuranose in the cytosol. Inosinase (EC 3.2.2.1, 3.2.2.2), encoded by gva:HMPREF0424_0319 or gva:HMPREF0424_0577.
- PRPP + HYXN -> IMP + PPi + H+ in the cytosol. Hypoxanthine Phosphoribosyltransferase (EC 2.4.2.8), encoded by gva:HMPREF0424_1133.
- H2O + IMP <-> Phosphate + Inosine in the cytosol. 5'-AMP nucleotidase (EC 3.1.3.5, 3.1.3.99), encoded by bana:BARAN1_0251.
- GTP + L-Aspartate + IMP -> Adenylosuccinate + Phosphate + GDP + 2 H+ in the cytosol. ADENYLOSUCCINATE-SYNTHASE-RXN (EC 6.3.4.4), encoded by gva:HMPREF0424_0115.
- Adenylosuccinate <-> AMP + Fumarate in the cytosol. 6-N-(1,2-dicarboxyethyl)AMP AMP-lyase (EC 4.3.2.2), encoded by gva:HMPREF0424_0707.
- SAICAR <-> Fumarate + AICAR in the cytosol. 6-N-(1,2-Dicarboxyethyl)Amp Amp-Lyase (EC 4.3.2.2), encoded by gva:HMPREF0424_0707.
- 10-Formyltetrahydrofolate + AICAR <-> FAICAR + Tetrahydrofolate in the cytosol. 10-Formyltetrahydrofolate:5'-phosphoribosyl-5-amino-4- (EC 2.1.2.3), encoded by gva:HMPREF0424_0832.
- 10-Formyltetrahydrofolate + GAR <-> H+ + Tetrahydrofolate + N-Formyl-GAR in the cytosol. Phosphoribosylglycinamide Formyltransferase (EC 2.1.2.2), encoded by gva:HMPREF0424_1029.
- N-Formyl-GAR + H2O + ATP + L-Glutamine -> 5'-Phosphoribosylformylglycinamidine + ADP + Phosphate + L-Glutamate + H+ in the cytosol. Phosphoribosylformylglycinamidine Synthase (EC 6.3.5.3), encoded by gva:HMPREF0424_1031.
- ATP + 5'-Phosphoribosylformylglycinamidine <-> AIR + ADP + Phosphate + H+ in the cytosol. Phosphoribosylformylglycinamidine Cyclo-Ligase (EC 6.3.3.1), encoded by gva:HMPREF0424_1033 or clt:CM240_2724 or ruk:A4V00_16220.
- ATP + H2CO3 + AIR -> 5-phosphoribosyl-5-carboxyaminoimidazole + ADP + Phosphate + 2 H+ in the cytosol. 5-Amino-1-(5-Phospho-D-Ribosyl)Imidazole:Carbon-Dioxide Ligase (Adp-Forming) (EC 6.3.4.18), encoded by gva:HMPREF0424_1039.
- FAICAR -> H2O + IMP in the cytosol. IMP 1,2-hydrolase (decyclizing) (EC 2.1.2.3, 3.5.4.10), encoded by gva:HMPREF0424_0832.
- Adenosine + H2O <-> Adenine + beta-D-Ribofuranose in the cytosol. N-Ribosyladenine Ribohydrolase (EC 3.2.2.1, 3.2.2.7), encoded by gva:HMPREF0424_0319 or gva:HMPREF0424_0577.
- Adenine + PRPP -> PPi + AMP + H+ in the cytosol. ADENPRIBOSYLTRAN-RXN (EC 2.4.2.7, 2.4.2.8), encoded by gva:HMPREF0424_0834 or syf:Synpcc7942_2454 or gva:HMPREF0424_1133.
- H2O + AMP <-> alpha-D-Ribose 5-phosphate + Adenine in the cytosol. Amp Phosphoribohydrolase (EC 3.2.2.4), encoded by xpo:XPG1_2741.
- XTP + H2O -> PPi + 2 H+ + XMP in the cytosol. XTP pyrophosphohydrolase (EC 3.6.1.-, 3.6.1.19, 3.6.1.66), encoded by cst:CLOST_0588 or gva:HMPREF0424_0340.
- GppppG + H2O -> GTP + H+ + GMP in the cytosol. Bis(5'-Nucleosyl)-Tetraphosphatase (Asymmetrical) (EC 3.6.1.17), encoded by pas:Pars_2202.
- 5-Amino-4-imidazolecarboxyamide + PRPP -> AICAR + PPi + H+ in the cytosol. 1-(5'-Phosphoribosyl)-5-Amino-4-Imidazolecarboxamide:Pyrophosphate Phosphoribosyltransferase (EC 2.4.2.7), encoded by gva:HMPREF0424_0834 or syf:Synpcc7942_2454.
- (S)-(+)-allantoin + H2O -> Allantoate + H+ in the cytosol. Allantoinase (EC 3.5.2.5), encoded by gva:HMPREF0424_0775.
- H2O + 2 H+ + Allantoate <-> Ureidoglycine + CO2 + NH3 in the cytosol. Allantoate deiminase (EC 3.5.3.9), encoded by gva:HMPREF0424_0773.
- GDP + trdrd <-> H2O + dGDP + trdox in the cytosol. 2'-Deoxyguanosine 5'-diphosphate:oxidized-thioredoxin (EC 1.17.4.1), encoded by gva:HMPREF0424_0177 or kcr:Kcr_0134 or jpo:G7058_09485 or gva:HMPREF0424_0176.
- dGMP + ATP + H+ <-> dGDP + ADP in the cytosol. Dgmp Phosphotransferase (EC 2.7.4.12, 2.7.4.8), encoded by gva:HMPREF0424_0915.
- Phosphoenolpyruvate + H+ + dGDP <-> Pyruvate + dGTP in the cytosol. dATP:pyruvate O2-phosphotransferase (EC 2.7.1.40), encoded by gva:HMPREF0424_0607.
- GDP + Phosphoenolpyruvate + H+ <-> Pyruvate + GTP in the cytosol. GTP:pyruvate 2-O-phosphotransferase (EC 2.7.1.40), encoded by gva:HMPREF0424_0607.
- Phosphoenolpyruvate + H+ + dADP <-> dATP + Pyruvate in the cytosol. dATP:pyruvate 2-O-phosphotransferase (EC 2.7.1.40), encoded by gva:HMPREF0424_0607.
- dGTP + H2O <-> Deoxyguanosine + Triphosphate + H+ in the cytosol. dGTP triphosphohydrolase (EC 3.1.5.1), encoded by gva:HMPREF0424_1051.
- H2O + dGTP -> PPi + 2 H+ + dGMP in the cytosol. 2'-Deoxyguanosine 5'-triphosphate diphosphohydrolase (EC 3.6.1.-, 3.6.1.19), encoded by cst:CLOST_0588 or gva:HMPREF0424_0340.
- H2O + dGMP -> Phosphate + Deoxyguanosine in the cytosol. 2'-Deoxyguanosine 5'-monophosphate phosphohydrolase (EC 3.1.3.5), encoded by bana:BARAN1_0251.
- ADP + trdrd <-> dADP + H2O + trdox in the cytosol. 2'-Deoxyadenosine 5'-diphosphate:oxidized-thioredoxin (EC 1.17.4.1), encoded by gva:HMPREF0424_0177 or kcr:Kcr_0134 or jpo:G7058_09485 or gva:HMPREF0424_0176.
- ATP + H+ + dAMP <-> ADP + dADP in the cytosol. Atp:Damp Phosphotransferase (EC 2.7.4.11, 2.7.4.3), encoded by gva:HMPREF0424_0272.
- H2O + ATP -> ADP + Phosphate + H+ in the cytosol. 3.6.4.9-RXN (EC 3.6.1.15, 3.6.1.3, 3.6.1.5), encoded by cki:Calkr_2296 or cmq:B840_02390 or caqa:MICH65_0376 or opr:Ocepr_0567.
- ATP + GTP <-> Guanosine 5'-triphosphate,3'-diphosphate + AMP + 2 H+ in the cytosol. Gtp Diphosphokinase (EC 2.7.6.5), encoded by gva:HMPREF0424_0704 or gva:HMPREF0424_1091.
- H2O + Guanosine 5'-triphosphate,3'-diphosphate -> Phosphate + H+ + Guanosine 3',5'-bis(diphosphate) in the cytosol. Guanosine-5'-Triphosphate,3'-Diphosphate Pyrophosphatase (EC 3.6.1.11, 3.6.1.40), encoded by gva:HMPREF0424_0667.
- Guanosine 3',5'-bis(diphosphate) + H2O -> PPi + GDP in the cytosol. Guanosine-3',5'-bis(diphosphate) 3'-pyrophosphohydrolase (EC 3.1.7.2), encoded by gva:HMPREF0424_0704.
- ATP -> cAMP + PPi + H+ in the cytosol. Adenylate Cyclase, Nucleus (EC 4.6.1.1), encoded by lfs:HFV01_24045 or ter:Tery_3412 or arp:NIES39_A07050 or aba:Acid345_2395.
- GTP -> cGMP + PPi + H+ in the cytosol. Guanylate Cyclase, Nucleus (EC 4.6.1.1, 4.6.1.2), encoded by lfs:HFV01_24045 or ter:Tery_3412 or arp:NIES39_A07050 or aba:Acid345_2395.
- H2O + L-Glutamine + PRPP -> 5-Phosphoribosylamine + PPi + L-Glutamate + H+ in the cytosol. Glutamine Ribosylpyrophosphate 5-Phosphate Amidotransferase (EC 2.4.2.14), encoded by gva:HMPREF0424_1032.
- ATP + Glycine + 5-Phosphoribosylamine -> GAR + ADP + Phosphate + H+ in the cytosol. Phosphoribosylglycinamide Synthetase (EC 6.3.4.13), encoded by gva:HMPREF0424_1034.
- dITP + H2O -> dIMP + PPi + 2 H+ in the cytosol. 2'-Deoxyinosine-5'-triphosphate pyrophosphohydrolase (EC 3.6.1.-, 3.6.1.19), encoded by cst:CLOST_0588 or gva:HMPREF0424_0340.
- H2O + GTP -> PPi + 2 H+ + GMP in the cytosol. GTP diphosphohydrolase (diphosphate-forming) (EC 3.6.1.19, 3.6.1.8), encoded by cst:CLOST_0588 or gva:HMPREF0424_0340.
- ITP + H2O -> PPi + 2 H+ + IMP in the cytosol. Inosine 5'-triphosphate pyrophosphohydrolase (EC 3.6.1.-, 3.6.1.19, 3.6.1.8), encoded by cst:CLOST_0588 or gva:HMPREF0424_0340.
- H2O + AMP -> Phosphate + Adenosine in the cytosol. 5'-Nucleotidase (EC 3.1.3.5), encoded by bana:BARAN1_0251.
- dAMP + H2O -> Deoxyadenosine + Phosphate in the cytosol. 2'-Deoxyadenosine 5'-monophosphate phosphohydrolase (EC 3.1.3.5), encoded by bana:BARAN1_0251.
- 5'-Phosphoribosyl-4-carboxy-5-aminoimidazole + ATP + L-Aspartate -> SAICAR + ADP + Phosphate + 2 H+ in the cytosol. Phosphoribosylaminoimidazole-Succinocarboxamide Synthetase (EC 6.3.2.6), encoded by gva:HMPREF0424_1030.
- ATP + AMP + H+ <-> 2 ADP in the cytosol. Adenylokinase (EC 2.7.4.3), encoded by gva:HMPREF0424_0272.
- ATP + APS -> Sulfate + H+ + AppppA in the cytosol. APS:ATP adenylyltransferase (EC 2.7.7.53), encoded by noy:EXE57_16890.
- AppppA + H2O <-> ATP + AMP + H+ in the cytosol. P1,P4-Bis(5'-Adenosyl)-Tetraphosphate Adenylohydrolase (EC 3.6.1.17, 3.6.1.61), encoded by pas:Pars_2202.
- ATP + ADP -> Phosphate + H+ + AppppA in the cytosol. ADP:ATP adenylyltransferase (EC 2.7.7.53), encoded by noy:EXE57_16890.
- 5'-Phosphoribosyl-4-carboxy-5-aminoimidazole -> H+ + 5-phosphoribosyl-5-carboxyaminoimidazole in the cytosol. 5-carboxyamino-1-(5-phospho-D-ribosyl)imidazole carboxymutase (EC 5.4.99.18), encoded by gva:HMPREF0424_1038.